One subsystem of Path2Models BMID000000141914, a genome-scale metabolic model of Brucella melitensis biotype 2 (strain ATCC 23457): 3 reactions and 7 genes.
The model assigns no subsystems; reactions are grouped by the KEGG pathway of their KEGG reaction, so a group may be only a fragment of its pathway. Arrows are two-way because the pipeline did not curate directions.

- CoA + acetoacetyl-CoA(4-) <-> 2 acetyl-CoA(4-) in the intracellular. Acetyl-CoA:acetyl-CoA C-acetyltransferase (EC 2.3.1.16, 2.3.1.9), encoded by BMEA_A1822 or BMEA_B0427 or BMEA_B0773. KEGG R00238.
- acetoacetate + acetyl-CoA(4-) <-> (3S)-3-hydroxy-3-methylglutaryl-CoA(5-) in the intracellular. (S)-3-hydroxy-3-methylglutaryl-CoA acetoacetate-lyase (acetyl-CoA-forming) (EC 4.1.3.4), encoded by BMEA_A0017 or MetaCyc_GJOX_17_MONOMER. KEGG R01360.
- (R)-3-hydroxybutanoate + NAD(+) <-> H(+) + NADH(2-) + acetoacetate in the intracellular. (R)-3-Hydroxybutanoate:NAD+ oxidoreductase (EC 1.1.1.30), encoded by BMEA_A1829 or MetaCyc_GJOX_1780_MONOMER. KEGG R01361.

Genes: BMEA_A1822, BMEA_B0427, BMEA_B0773, BMEA_A0017, MetaCyc_GJOX_17_MONOMER, BMEA_A1829, MetaCyc_GJOX_1780_MONOMER

Subsystem: Synthesis and degradation of ketone bodies